iABA974 (AzizBenA/iABA974_SoF1_GEM): Methylglyoxal Metabolism
Organism: an organism or community that the file does not name
6 reactions and 8 genes.
The model file names no subsystems; reactions are grouped by the subsystem or pathway that their identifiers have in BiGG, VMH, KEGG or MetaCyc, so a group may be only a fragment of its pathway.

1. Aminoacetone:oxygen oxidoreductase(deaminating)(flavin-containing) (AACTOOR), EC 1.4.3.21, 1.4.3.4, 1.4.3.6
   Aminoacetone + H2O + O2 => Hydrogen peroxide + Methylglyoxal + Ammonium  (cytosol)

2. Aldose reductase (methylglyoxal) (ALR2), EC 1.1.1.-
   H+ + Methylglyoxal + NADPH => Acetol cytosol + NADP+  (cytosol)
   Genes: AAFOLC_06955 or AAFOLC_14345 or AAFOLC_14915 or AAFOLC_20220 or AAFOLC_20985

3. D-Lactaldehyde:NAD+ 1-oxidoreductase (LALDO2x), EC 1.1.1.78, 1.1.1.79
   H+ + Methylglyoxal + NADH => D-Lactaldehyde + NAD+  (cytosol)
   Genes: AAFOLC_02815

4. Lactoylglutathione lyase (LGTHL), EC 4.4.1.5
   Reduced glutathione + Methylglyoxal => (R)-S-Lactoylglutathione  (cytosol)
   Genes: AAFOLC_12305

5. Hydroxyacylglutathione hydrolase (GLYOX), EC 3.1.2.6
   H2O + (R)-S-Lactoylglutathione => Reduced glutathione + H+ + D-Lactate  (cytosol)
   Genes: AAFOLC_01580

6. Methylglyoxal synthase (MGSA), EC 4.2.3.3
   Dihydroxyacetone phosphate => Methylglyoxal + Phosphate  (cytosol)
   Genes: none (spontaneous)

Genes: AAFOLC_06955, AAFOLC_14345, AAFOLC_14915, AAFOLC_20220, AAFOLC_20985, AAFOLC_01580, AAFOLC_02815, AAFOLC_12305